# Fructose and mannose metabolism - Campylobacter jejuni subsp. jejuni PT14
KEGG pathway cjp00051
Organism: Campylobacter jejuni subsp. jejuni PT14 (Prokaryotes > Bacteria > Campylobacterota > Campylobacter)
The steps and any description are KEGG's general ones. This genome's genes are matched to them by orthology.
Class: Metabolism > Carbohydrate metabolism

## Reactions
* D-Mannose 6-phosphate <=> D-Mannose 1-phosphate (R01818, EC 5.4.2.8). Catalysed by phosphomannomutase / phosphoglucomutase: A911_06845.
* D-Fructose 1,6-bisphosphate => D-Fructose 6-phosphate. D-Fructose 1,6-bisphosphate + H2O <=> D-Fructose 6-phosphate + Orthophosphate (R00762, EC 3.1.3.11). Catalysed by fructose-1,6-bisphosphatase I: A911_04075.
* D-Fructose 1,6-bisphosphate <=> D-Glyceraldehyde 3-phosphate. D-Fructose 1,6-bisphosphate <=> Glycerone phosphate + D-Glyceraldehyde 3-phosphate (R01068, EC 4.1.2.13). Catalysed by fructose-bisphosphate aldolase, class II: A911_02915.
* D-Glyceraldehyde 3-phosphate <=> Glycerone phosphate (R01015, EC 5.3.1.1). Catalysed by triosephosphate isomerase (TIM): tpiA (A911_06815).
* D-Fructose 1-phosphate <=> Glycerone phosphate + D-Glyceraldehyde (R02568, EC 4.1.2.13). Catalysed by fructose-bisphosphate aldolase, class II: A911_02915.
* D-Allose 6-phosphate <=> D-Allulose 6-phosphate (R09030, EC 5.3.1.6). Catalysed by ribose 5-phosphate isomerase B: A911_04470.
* 2-Dehydro-3-deoxy-L-fuconate => (S)-Lactaldehyde. 2-Dehydro-3-deoxy-L-fuconate <=> Pyruvate + (S)-Lactaldehyde (R13181, EC 4.1.2.64). Catalysed by 2-dehydro-3-deoxy-L-fuconate aldolase: A911_02350.
* beta-L-Fucopyranose => L-Fucono-1,5-lactone. beta-L-Fucopyranose + NADP+ <=> L-Fucono-1,5-lactone + NADPH + H+ (R13105, EC 1.1.1.435). Catalysed by L-fucose dehydrogenase: A911_02375.
